One subsystem of SwH1_transposed_filled_constrained (YahyaFarooqi/AntiGEM), a genome-scale metabolic model of Bacillus subtilis subsp. subtilis str. 168: 7 reactions and 4 genes.
The model file names no subsystems; reactions are grouped by the subsystem or pathway that their identifiers have in BiGG, VMH, KEGG or MetaCyc, so a group may be only a fragment of its pathway.

- Acetate [cytosol] + H+ [cytosol] => Acetate [extracellular space] + H+ [extracellular space]. Acetate reversible transport via proton symport, no gene assigned.
- CO2 [cytosol] => CO2 [extracellular space]. CO2 transporter via diffusion, no gene assigned.
- H2O [cytosol] => H2O [extracellular space]. H2O transport via diffusion, no gene assigned.
- O2 [extracellular space] => O2 [cytosol]. O2 transport  diffusion, no gene assigned.
- Ammonium [cytosol] => Ammonium [extracellular space]. Ammonia reversible transport, encoded by amtB.
- H+ [extracellular space] + Phosphate [extracellular space] => H+ [cytosol] + Phosphate [cytosol]. Phosphate reversible transport via symport, encoded by pitB.
- H+ [cytosol] + Succinate [cytosol] => H+ [extracellular space] + Succinate [extracellular space]. Succinate transport via proton symport, encoded by maeS or dctP.

Subsystem: Transport, extracellular